One subsystem of results_no_weight_file (opencobra/cobratoolbox), a genome-scale metabolic model of Escherichia coli str. K-12 substr. MG1655: 3 reactions.
The model file names no subsystems; reactions are grouped by the subsystem or pathway that their identifiers have in BiGG, VMH, KEGG or MetaCyc, so a group may be only a fragment of its pathway.

1. rxn07456
   2 ATP C10H12N5O13P3 + hco3 + NH3 ⇌ 2 ADP C10H12N5O10P2 + cbp + Phosphate  (cytosol)

2. rxn07456
   2 ATP C10H12N5O13P3 + NH3 + hco3 ⇌ Phosphate + 2 ADP C10H12N5O10P2 + cbp  (extracellular space)

3. rxn07456
   2 ATP C10H12N5O13P3 + NH3 + hco3 ⇌ Phosphate + 2 ADP C10H12N5O10P2 + cbp  (periplasm)

Subsystem: UREA CYCLE